Clostridium_innocuum_HFG2 (aitorres2/Analysis-of-Metabolic-Interactions-in-a-Synthetic-Consortium-Including-Butyrogenic-Gut-Microbes): 4-hydroxybenzoate biosynthesis III (plants)
Organism: [Clostridium] innocuum
38 reactions and 3 genes.

- CoA + 3-Oxoadipyl-CoA → Acetyl-CoA + Succinyl-CoA in the cytosol. Succinyl-CoA:acetyl-CoA C-acyltransferase (EC 2.3.1.9, 2.3.1.16), encoded by contig_5_40512_41693 or contig_5_39095_40291.
- Acetyl-CoA + Propionyl-CoA ⇌ CoA + 2-Methylacetoacetyl-CoA in the cytosol. acetyl-CoA:propanoyl-CoA 2-C-acetyltransferase (EC 2.3.1.9, 2.3.1.16), encoded by contig_5_40512_41693 or contig_5_39095_40291.
- Acetyl-CoA + Butyryl-CoA ⇌ CoA + 3-Oxohexanoyl-CoA in the cytosol. butanoyl-CoA:acetyl-CoA C-butanoyltransferase (EC 2.3.1.9, 2.3.1.16), encoded by contig_5_40512_41693 or contig_5_39095_40291.
- NAD + (S)-Hydroxyhexanoyl-CoA ⇌ H+ + NADH + 3-Oxohexanoyl-CoA in the cytosol. (S)-Hydroxyhexanoyl-CoA:NAD+ oxidoreductase (EC 1.1.1.35), encoded by contig_5_35675_34839.
- Acetyl-CoA + Octanoyl-CoA ⇌ CoA + 3-Oxodecanoyl-CoA in the cytosol. Octanoyl-CoA:acetyl-CoA C-acyltransferase (EC 2.3.1.9, 2.3.1.16), encoded by contig_5_40512_41693 or contig_5_39095_40291.
- NAD + (S)-Hydroxydecanoyl-CoA ⇌ H+ + NADH + 3-Oxodecanoyl-CoA in the cytosol. (S)-Hydroxydecanoyl-CoA:NAD+ oxidoreductase (EC 1.1.1.35), encoded by contig_5_35675_34839.
- Acetyl-CoA + Myristoyl-CoA ⇌ CoA + 3-Oxopalmitoyl-CoA in the cytosol. myristoyl-CoA:acetylCoA C-myristoyltransferase (EC 2.3.1.9, 2.3.1.16), encoded by contig_5_40512_41693 or contig_5_39095_40291.
- NAD + (S)-3-Hydroxyhexadecanoyl-CoA ⇌ H+ + NADH + 3-Oxopalmitoyl-CoA in the cytosol. (S)-3-Hydroxyhexadecanoyl-CoA:NAD+ oxidoreductase (EC 1.1.1.35), encoded by contig_5_35675_34839.
- Acetyl-CoA + Decanoyl-CoA ⇌ CoA + 3-Oxododecanoyl-CoA in the cytosol. Decanoyl-CoA:acetyl-CoA C-acyltransferase (EC 2.3.1.9, 2.3.1.16), encoded by contig_5_40512_41693 or contig_5_39095_40291.
- NAD + (S)-3-Hydroxydodecanoyl-CoA ⇌ H+ + NADH + 3-Oxododecanoyl-CoA in the cytosol. (S)-3-Hydroxydodecanoyl-CoA:NAD+ oxidoreductase (EC 1.1.1.35), encoded by contig_5_35675_34839.
- Acetyl-CoA + Hexanoyl-CoA ⇌ CoA + 3-Oxooctanoyl-CoA in the cytosol. Hexanoyl-CoA:acetyl-CoA C-acyltransferase (EC 2.3.1.9, 2.3.1.16), encoded by contig_5_40512_41693 or contig_5_39095_40291.
- NAD + (S)-Hydroxyoctanoyl-CoA ⇌ H+ + NADH + 3-Oxooctanoyl-CoA in the cytosol. (S)-Hydroxyoctanoyl-CoA:NAD+ oxidoreductase (EC 1.1.1.35), encoded by contig_5_35675_34839.
- CoA + Benzoyl acetyl-CoA ⇌ H+ + Acetyl-CoA + Benzoyl-CoA in the cytosol. rxn03796 (EC 2.3.1.9, 2.3.1.16), encoded by contig_5_40512_41693 or contig_5_39095_40291.
- Acetyl-CoA + Acyl-CoA ⇌ CoA + 3-Oxoacyl-CoA in the cytosol. Acyl-CoA:acetyl-CoA C-acyltransferase (EC 2.3.1.9, 2.3.1.16), encoded by contig_5_40512_41693 or contig_5_39095_40291.
- NAD + (S)-3-Hydroxyacyl-CoA ⇌ H+ + NADH + 3-Oxoacyl-CoA in the cytosol. (3S)-3-Hydroxyacyl-CoA:NAD+ oxidoreductase (EC 1.1.1.35), encoded by contig_5_35675_34839.
- Acetyl-CoA + Lauroyl-CoA ⇌ CoA + 3-Oxotetradecanoyl-CoA in the cytosol. Lauroyl-CoA:acetyl-CoA C-acyltransferase (EC 2.3.1.9, 2.3.1.16), encoded by contig_5_40512_41693 or contig_5_39095_40291.
- H+ + NADH + 3-Oxotetradecanoyl-CoA → NAD + (S)-3-Hydroxytetradecanoyl-CoA in the cytosol. (S)-3-Hydroxytetradecanoyl-CoA:NAD+ oxidoreductase (EC 1.1.1.35), encoded by contig_5_35675_34839.
- Acetyl-CoA + OPC6-CoA ⇌ CoA + 3-Oxo-OPC8-CoA in the cytosol. rxn07681 (EC 2.3.1.9, 2.3.1.16), encoded by contig_5_40512_41693 or contig_5_39095_40291.
- NAD + 3-Hydroxy-OPC8-CoA ⇌ H+ + NADH + 3-Oxo-OPC8-CoA in the cytosol. rxn07680 (EC 1.1.1.35), encoded by contig_5_35675_34839.
- Acetyl-CoA + OPC4-CoA ⇌ CoA + 3-Oxo-OPC6-CoA in the cytosol. rxn07685 (EC 2.3.1.9, 2.3.1.16), encoded by contig_5_40512_41693 or contig_5_39095_40291.
- NAD + 3-Hydroxy-OPC6-CoA ⇌ H+ + NADH + 3-Oxo-OPC6-CoA in the cytosol. rxn07684 (EC 1.1.1.35), encoded by contig_5_35675_34839.
- Acetyl-CoA + (+)-7-Isojasmonic acid CoA ⇌ CoA + 3-Oxo-OPC4-CoA in the cytosol. rxn07689 (EC 2.3.1.9, 2.3.1.16), encoded by contig_5_40512_41693 or contig_5_39095_40291.
- NAD + 3-Hydroxy-OPC4-CoA ⇌ H+ + NADH + 3-Oxo-OPC4-CoA in the cytosol. rxn07688 (EC 1.1.1.35), encoded by contig_5_35675_34839.
- Acetyl-CoA + (4Z,7Z,10Z,13Z,16Z,19Z)-Docosahexaenoyl-CoA ⇌ CoA + (6Z,9Z,12Z,15Z,18Z,21Z)-3-Oxotetracosahexa-6,9,12,15,18,21-enoyl-CoA in the cytosol. rxn07727 (EC 2.3.1.9, 2.3.1.16), encoded by contig_5_40512_41693 or contig_5_39095_40291.
- Acetyl-CoA + (4Z,7Z,10Z,13Z,16Z)-Docosapentaenoyl-CoA ⇌ CoA + (6Z,9Z,12Z,15Z,18Z)-3-Oxotetracosapenta-6,9,12,15,18-enoyl-CoA in the cytosol. rxn07743 (EC 2.3.1.9, 2.3.1.16), encoded by contig_5_40512_41693 or contig_5_39095_40291.
- CoA + 7-Methyl-3-oxo-6-octenoyl-CoA ⇌ Acetyl-CoA + 5-Methylhex-4-enoyl-CoA in the cytosol. 7-methyl-3-oxo-6-octenoyl-CoA:acetyl-CoA C-acyltransferase (EC 2.3.1.9, 2.3.1.16), encoded by contig_5_40512_41693 or contig_5_39095_40291.
- CoA + 5-Methyl-3-oxo-4-hexenoyl-CoA ⇌ H+ + Acetyl-CoA + Dimethylacryloyl-CoA in the cytosol. 3-methylcrotonyl-CoA:acetyl-CoA C-acyltransferase (EC 2.3.1.9, 2.3.1.16), encoded by contig_5_40512_41693 or contig_5_39095_40291.
- NAD + (S)-3-Hydroxybutyryl-CoA ⇌ H+ + NADH + Acetoacetyl-CoA in the cytosol. (S)-3-Hydroxybutanoyl-CoA:NAD+ oxidoreductase (EC 1.1.1.35), encoded by contig_5_35675_34839.
- NAD + 3alpha,7alpha,24-Trihydroxy-5beta-cholestanoyl-CoA ⇌ H+ + NADH + 3alpha,7alpha-Dihydroxy-5beta-24-oxocholestanoyl-CoA in the cytosol. 3alpha,7alpha,24-trihydroxy-5beta-cholestanoyl-CoA:NAD+ oxidoreductase (EC 1.1.1.35), encoded by contig_5_35675_34839.
- CoA + 3alpha,7alpha-Dihydroxy-5beta-24-oxocholestanoyl-CoA → Propionyl-CoA + Chenodeoxyglycocholoyl-CoA in the cytosol. acetyl-CoA C-acyltransferase, putative / 3-ketoacyl-CoA thiolase, putative (EC 2.3.1.9, 2.3.1.16), encoded by contig_5_40512_41693 or contig_5_39095_40291.
- NAD + 3alpha,7alpha,12alpha,24-Tetrahydroxy-5beta-cholestanoyl-CoA ⇌ H+ + NADH + 3alpha,7alpha,12alpha-Trihydroxy-5beta-24-oxocholestanoyl-CoA in the cytosol. 3alpha,7alpha,12alpha,24-tetrahydroxy-5beta-cholestanoyl-CoA:NAD+ oxidoreductase (EC 1.1.1.35), encoded by contig_5_35675_34839.
- NAD + (24R,25R)-3alpha,7alpha,12alpha,24-Tetrahydroxy-5beta-cholestan-26- oyl-CoA ⇌ H+ + NADH + 3alpha,7alpha,12alpha-Trihydroxy-5beta-24-oxocholestanoyl-CoA in the cytosol. 3alpha,7alpha,12alpha,24-tetrahydroxy-5beta-cholestanoyl-CoA:NAD+ oxidoreductase (EC 1.1.1.35), encoded by contig_5_35675_34839.
- NAD + (Hydroxymethylphenyl)succinyl-CoA ⇌ H+ + NADH + Benzoylsuccinyl-CoA in the cytosol. (3S)-3-Hydroxyacyl-CoA:NAD+ oxidoreductase (EC 1.1.1.35), encoded by contig_5_35675_34839.
- H+ + NADH + 3-Oxoadipyl-CoA → NAD + (3S)-3-Hydroxyadipyl-CoA in the cytosol. (S)-3-hydroxyacyl-CoA:NAD+ oxidoreductase (EC 1.1.1.35), encoded by contig_5_35675_34839.
- NAD + 3-Hydroxy-5-methylhex-4-enoyl-CoA ⇌ H+ + NADH + 5-Methyl-3-oxo-4-hexenoyl-CoA in the cytosol. 3-hydroxy-5-methylhex-4-enoyl-CoA:NAD+ oxidoreductase (EC 1.1.1.35), encoded by contig_5_35675_34839.
- NAD + (S)-3-Hydroxyoctadecanoyl-CoA → H+ + NADH + 3-Oxostearoyl-CoA in the cytosol. 3-hydroxyacyl-CoA dehydrogenase (3-oxooctadecanoyl-CoA) (EC 1.1.1.35), encoded by contig_5_35675_34839.
- CoA + 3-Oxostearoyl-CoA → H+ + Acetyl-CoA + Palmitoyl-CoA in the cytosol. 3-ketoacyl-CoA thiolase (EC 2.3.1.9, 2.3.1.16), encoded by contig_5_40512_41693 or contig_5_39095_40291.
- NAD + (2R)-3-hydroxy-2-methylpropanoate ⇌ H+ + NADH + (2S)-2-methyl-3-oxopropanoate in the cytosol. 3-Hydroxy-2-methylpropanoate:NAD+ oxidoreductase (EC 1.1.1.35), encoded by contig_5_35675_34839.

Genes: contig_5_40512_41693, contig_5_39095_40291, contig_5_35675_34839